One subsystem of Muricomes_sp000509105_MODEL (pavan-kumar-s/community_modelling), a genome-scale metabolic model of an organism or community that the file does not name: 3 reactions.
The model file names no subsystems; reactions are grouped by the subsystem or pathway that their identifiers have in BiGG, VMH, KEGG or MetaCyc, so a group may be only a fragment of its pathway.

reaction | equation | compartment | EC | gene rule | PMID
CO2 transporter via diffusion | CO2 [extracellular space] <=> CO2 [cytosol] | several | - | - | -
TYRt6 | H+ [extracellular space] + L-Tyrosine [extracellular space] <=> L-Tyrosine [cytosol] + H+ [cytosol] | several | 2.A.3.1.- | - | -
L-glutamine reversible transport via proton symport | H+ [extracellular space] + L-Glutamine [extracellular space] <=> H+ [cytosol] + L-Glutamine [cytosol] | several | - | - | -

Subsystem: Transport, Vacuolar